De Novo Triacylglycerol Biosynthesis TG(20:4(5Z,8Z,11Z,14Z)/22:5(7Z,10Z,13Z,16Z,19Z)/24:0) (SMP0068110, PW069120)

Organism: Mus musculus
Category: Metabolic

Summary:
A triglyceride (TG, triacylglycerol, TAG, or triacylglyceride) is an ester derived from glycerol and three fatty acids. Triglycerides are the main constituents of body fat in humans and other animals, as well as vegetable fat. They are also present in the blood to enable the bidirectional transference of adipose fat and blood glucose from the liver, and are a major component of human skin oils (Wikipedia). De novo biosynthesis of triglycerides is also known as the phosphatidic acid pathway, and it is mainly associated with the liver and adipose tissue. All membrane-localized enzymes are coloured dark green in the image. First, dihydroxyacetone phosphate (or glycerone phosphate) from glycolysis is used by the cytosolic enzyme glycerol-3-phosphate dehydrogenase [NAD(+)] to synthesize sn-glycerol 3-phosphate. Second, the mitochondrial outer membrane enzyme glycerol-3-phosphate acyltransferase esterifies an acyl-group to the sn-1 position of sn-glycerol 3-phosphate to form 1-acyl-sn-glycerol 3-phosphate (lysophosphatidic acid or LPA). The next three steps are localized to the endoplasmic reticulum membrane. The enzyme 1-acyl-sn-glycerol-3-phosphate acyltransferase converts LPA into phosphatidic acid (1,2-diacyl-sn-glycerol 3-phosphate) by esterifying an acyl-group to the sn-2 position of the glycerol backbone. Next, magnesium-dependent phosphatidate phosphatase catalyzes the conversion of phosphatidic acid into diacylglycerol. Last, the enzyme diacylglycerol O-acyltransferase synthesizes triacylglycerol from diacylglycerol and a fatty acyl-CoA.

Proteins:
Diacylglycerol O-acyltransferase 1 (Dgat1, Q9Z2A7); Glycerol-3-phosphate acyltransferase 1, mitochondrial (Gpam, Q61586); Phosphatidate phosphatase LPIN1 (Lpin1, Q91ZP3); 1-acyl-sn-glycerol-3-phosphate acyltransferase beta (Agpat2, Q8K3K7); Glycerol-3-phosphate dehydrogenase [NAD(+)], cytoplasmic (Gpd1, P13707)

Metabolites:
Arachidonyl-CoA; Clupanodonoyl-CoA; Coenzyme A; DG(20:4(5Z,8Z,11Z,14Z)/22:5(7Z,10Z,13Z,16Z,19Z)/0:0); Dihydroxyacetone phosphate; Glycerol 3-phosphate; Hydrogen Ion; LPA(20:4(5Z,8Z,11Z,14Z)/0:0); NAD; NADH; PA(20:4(5Z,8Z,11Z,14Z)/22:5(7Z,10Z,13Z,16Z,19Z)); Phosphate; TG(20:4(5Z,8Z,11Z,14Z)/22:5(7Z,10Z,13Z,16Z,19Z)/24:0); Tetracosanoyl-CoA; Water

Reactions:
1. NADH + Dihydroxyacetone phosphate + Hydrogen Ion => NAD + Glycerol 3-phosphate; catalysed by Glycerol-3-phosphate dehydrogenase [NAD(+)], cytoplasmic (Gpd1)
2. Arachidonyl-CoA + Glycerol 3-phosphate => Coenzyme A + LPA(20:4(5Z,8Z,11Z,14Z)/0:0); catalysed by Glycerol-3-phosphate acyltransferase 1, mitochondrial (Gpam)
3. Transport: LPA(20:4(5Z,8Z,11Z,14Z)/0:0) [Mitochondrial Outer Membrane] => LPA(20:4(5Z,8Z,11Z,14Z)/0:0) [Endoplasmic Reticulum Membrane]
4. Clupanodonoyl-CoA + LPA(20:4(5Z,8Z,11Z,14Z)/0:0) => Coenzyme A + PA(20:4(5Z,8Z,11Z,14Z)/22:5(7Z,10Z,13Z,16Z,19Z)); catalysed by 1-acyl-sn-glycerol-3-phosphate acyltransferase beta (Agpat2)
5. Water + PA(20:4(5Z,8Z,11Z,14Z)/22:5(7Z,10Z,13Z,16Z,19Z)) => DG(20:4(5Z,8Z,11Z,14Z)/22:5(7Z,10Z,13Z,16Z,19Z)/0:0) + Phosphate; catalysed by Phosphatidate phosphatase LPIN1 (Lpin1)
6. Tetracosanoyl-CoA + DG(20:4(5Z,8Z,11Z,14Z)/22:5(7Z,10Z,13Z,16Z,19Z)/0:0) => Coenzyme A + TG(20:4(5Z,8Z,11Z,14Z)/22:5(7Z,10Z,13Z,16Z,19Z)/24:0); catalysed by Diacylglycerol O-acyltransferase 1 (Dgat1)

Linked pathways:
Glycolysis via Dihydroxyacetone phosphate